BiGGr 562_34086: Histidine metabolism
Organism: Escherichia coli (genome 562.34086)
8 reactions and 9 genes.
The model file names no subsystems; reactions are grouped by the subsystem or pathway that their identifiers have in BiGG, VMH, KEGG or MetaCyc, so a group may be only a fragment of its pathway.

- H2O + L-histidinol(1+) + 2 NAD(1-) → 3 hydron + L-histidine zwitterion + 2 NADH(2-) in the cytosol. histidinol dehydrogenase (EC 1.1.1.23), encoded by NAKBLPNE_04560.
- ATP(4-) + D-ribofuranose 5-phosphate(2-) ⇌ adenosine 5'-monophosphate(2-) + hydron + 5-O-phosphonato-alpha-D-ribofuranosyl diphosphate(5-) in the cytosol. phosphoribosylpyrophosphate synthetase (EC 2.7.6.1), encoded by NAKBLPNE_03417.
- ATP(4-) + 5-O-phosphonato-alpha-D-ribofuranosyl diphosphate(5-) → diphosphate(3-) + 1-(5-phospho-beta-D-ribosyl)-ATP(6-) in the cytosol. ATP phosphoribosyltransferase (EC 2.4.2.17), encoded by NAKBLPNE_04559.
- H2O + 1-(5-phospho-beta-D-ribosyl)-ATP(6-) → hydron + diphosphate(3-) + 1-(5-phosphonato-beta-D-ribosyl)-5'-AMP(4-) in the cytosol. phosphoribosyl-ATP pyrophosphatase (EC 3.6.1.31), encoded by NAKBLPNE_04566.
- 1-(5-phospho-beta-D-ribosyl)-5-[(5-phospho-beta-D-ribosylamino)methylideneamino]imidazole-4-carboxamide(4-) ⇌ 5-[(5-phospho-1-deoxy-D-ribulos-1-ylimino)methylamino]-1-(5-phospho-beta-D-ribosyl)imidazole-4-carboxamide(4-) in the cytosol. 1-(5-phosphoribosyl)-5-[(5-phosphoribosylamino)methylideneamino)imidazole-4-carboxamide isomerase (EC 5.3.1.16), encoded by NAKBLPNE_04564.
- L-glutamine + 5-[(5-phospho-1-deoxy-D-ribulos-1-ylimino)methylamino]-1-(5-phospho-beta-D-ribosyl)imidazole-4-carboxamide(4-) → 5-amino-1-(5-phospho-D-ribosyl)imidazole-4-carboxamide(2-) + D-erythro-1-(imidazol-4-yl)glycerol 3-phosphate(2-) + L-glutamate(1-) + hydron in the cytosol. Imidazole-glycerol-3-phosphate synthase (EC 2.4.2.-, 4.1.3.-, 4.3.2.), encoded by NAKBLPNE_04563 and NAKBLPNE_04565.
- D-erythro-1-(imidazol-4-yl)glycerol 3-phosphate(2-) → H2O + 3-(imidazol-4-yl)-2-oxopropyl phosphate(2-) in the cytosol. imidazoleglycerol-phosphate dehydratase (EC 4.2.1.19), encoded by NAKBLPNE_04562.
- L-glutamate(1-) + 3-(imidazol-4-yl)-2-oxopropyl phosphate(2-) → 2-oxoglutarate(2-) + L-histidinol phosphate(1-) in the cytosol. histidinol-phosphate transaminase (EC 2.6.1.9), encoded by NAKBLPNE_04561.